Biotin metabolism in Corynebacterium diphtheriae (strain 31A)
Subsystem of Path2Models BMID000000141364, a genome-scale metabolic model of Corynebacterium diphtheriae (strain 31A). It holds 8 reactions and 11 genes.
The model assigns no subsystems; reactions are grouped by the KEGG pathway of their KEGG reaction, so a group may be only a fragment of its pathway. Arrows are two-way because the pipeline did not curate directions.

- H(+) + AMP + Holo-[carboxylase] <=> biotinyl-5'-AMP + Apo-[carboxylase] in the intracellular. Biotinyl-5'-AMP:apo-[carboxylase] ligase (AMP-forming) (EC 6.3.4.10, 6.3.4.11, 6.3.4.15, 6.3.4.9), encoded by CD31A_0665.
- H(+) + ATP + biotin <=> diphosphate(3-) + biotinyl-5'-AMP in the intracellular. biotin:CoA ligase (AMP-forming) (EC 6.2.1.11, 6.3.4.10, 6.3.4.11, 6.3.4.15, 6.3.4.9), encoded by CD31A_0665.
- diphosphate(3-) + AMP + pimeloyl-CoA(5-) <=> CoA + pimelate(2-) + ATP in the intracellular. 6-Carboxyhyxanoate:CoA ligase (AMP-forming) (EC 6.2.1.14), encoded by MetaCyc_GH9X_1429_MONOMER.
- 2 H(+) + dethiobiotin(1-) + 2 S-adenosyl-L-methionine + 2 e(-) + a sulfur acceptor <=> biotin + 2 5'-deoxyadenosine + 2 L-methionine zwitterion in the intracellular. dethiobiotin:sulfur sulfurtransferase (EC 2.8.1.6), encoded by CD31A_0114 or CD31A_1136.
- 3 H(+) + dethiobiotin(1-) + ADP + phosphate <=> 7,8-diaminononanoate cation + CO(2) + ATP in the intracellular. 7,8-Diaminononanoate:carbon-dioxide cyclo-ligase (EC 6.3.3.3), encoded by CD31A_1201 or CD31A_1204 or MetaCyc_GH9X_1230_MONOMER or MetaCyc_GH9X_1233_MONOMER.
- H(+) + L-alanine zwitterion + pimeloyl-CoA(5-) <=> 8-amino-7-oxononanoic acid zwitterion + CoA + CO(2) in the intracellular. 6-Carboxyhexanoyl-CoA:L-alanine C-carboxyhexanoyltransferase (decarboxylating) (EC 2.3.1.47), encoded by CD31A_1399.
- 8-amino-7-oxononanoic acid zwitterion + S-adenosyl-L-methionine <=> 7,8-diaminononanoate cation + S-adenosyl-4-methylthio-2-oxobutanoate in the intracellular. S-Adenosyl-L-methionine:8-amino-7-oxononanoate aminotransferase (EC 2.6.1.62), encoded by CD31A_1203 or MetaCyc_GH9X_1232_MONOMER.
- 8-amino-7-oxononanoic acid zwitterion + CO(2) + holo-[acyl-carrier protein] <=> Pimelyl-[acyl-carrier protein] + L-alanine zwitterion in the intracellular. RXN-11484.c (EC 2.3.1.47), encoded by CD31A_1399.